Alanine and aspartate metabolism in Lactobacillus sakei subsp. sakei 23K
Subsystem of AGORA 1.03 Lactobacillus sakei subsp. sakei 23K, a genome-scale metabolic model of Lactobacillus sakei subsp. sakei 23K. It holds 5 reactions and 5 genes.

1. Alanine Racemase (ALAR), EC 5.1.1.1
   L-alanine ⇌ D-alanine  (cytosol)
   Genes: 314315.21.peg.1585

2. D-alanine--D-alanine ligase (EC 6.3.2.4) (ALAALA)
   2 D-alanine + ATP → ADP + D-Alanyl-D-alanine + H+ + phosphate  (cytosol)
   Genes: 314315.21.peg.48

3. Asparagine Synthase (Glutamine-Hydrolysing) (ASNS1), EC 6.3.5.4
   L-aspartate(1-) + ATP + L-glutamine + H2O → AMP + L-asparagine + L-glutamate(1-) + H+ + Diphosphate  (cytosol)
   Genes: 314315.21.peg.619

4. L-Asparagine Amidohydrolase / Cyanoamino Acid Metabolism / Nitrogen Metabolism Ec:3.5.1.1 Ec:3.5.1.38 (r0127)
   L-asparagine + H2O → L-aspartate(1-) + Ammonium  (cytosol)
   Genes: 314315.21.peg.340

5. Aspartate Transaminase (ASPTA), EC 2.6.1.1
   2-Oxoglutarate + L-aspartate(1-) ⇌ L-glutamate(1-) + Oxaloacetate  (cytosol)
   Genes: 314315.21.peg.367

Genes: 314315.21.peg.48, 314315.21.peg.1585, 314315.21.peg.619, 314315.21.peg.367, 314315.21.peg.340